One subsystem of Path2Models BMID000000141802, a genome-scale metabolic model of Yersinia pestis KIM10+: 9 reactions and 11 genes.
The model assigns no subsystems; reactions are grouped by the KEGG pathway of their KEGG reaction, so a group may be only a fragment of its pathway. Arrows are two-way because the pipeline did not curate directions.

reaction | equation | compartment | EC | gene rule | PMID
ATP:(R)-glycerate 3-phosphotransferase | H(+) + 3-phospho-D-glycerate + ADP <-> D-glycerate + ATP | intracellular | 2.7.1.31 | y3849 | -
ATP:glycerone phosphotransferase | H(+) + ADP + glycerone phosphate <-> ATP + glycerone | intracellular | 2.7.1.29 | y0840 or y0842 | -
Digalactosyl-diacylglycerol galactohydrolase | 3-[alpha-D-galactosyl-(1->6)-beta-D-galactosyl]-1,2-diacyl-sn-glycerol + H2O <-> D-galactopyranose + 1,2-diacyl-3-beta-D-galactosyl-sn-glycerol | intracellular | 3.2.1.22 | y2582 | -
acyl-CoA:1-acyl-sn-glycerol-3-phosphate 2-O-acyltransferase | a 1,2-diacylglycerol-3-phosphate + CoA <-> 1-acyl-sn-glycerol 3-phosphate + acyl-CoA | intracellular | 2.3.1.51 | y3506 | -
acyl-CoA:sn-glycerol-3-phosphate 1-O-acyltransferase | CoA + 1-acyl-sn-glycerol 3-phosphate <-> acyl-CoA + sn-glycerol 3-phosphate(2-) | intracellular | 2.3.1.15 | y0570 or y1755 or y3532 | -
ATP:glycerol 3-phosphotransferase | H(+) + sn-glycerol 3-phosphate(2-) + ADP <-> ATP + alditol | intracellular | 2.7.1.30 | y0047 or y0876 | -
sn-glycerol-3-phosphate phosphohydrolase | H2O + sn-glycerol 3-phosphate(2-) <-> alditol + phosphate | intracellular | 3.1.3.21 | y0047 or y0876 | -
ATP:1,2-diacylglycerol 3-phosphotransferase | H(+) + a 1,2-diacylglycerol-3-phosphate + ADP <-> ATP + 1,2-diacyl-sn-glycerol | intracellular | 2.7.1.107 | y0571 | -
1,2-diacyl-sn-glycerol 3-phosphate phosphohydrolase | 1,2-diacyl-sn-glycerol + phosphate <-> a 1,2-diacylglycerol-3-phosphate + H2O | intracellular | 3.1.3.4, 3.1.3.81 | y0571 | -

Genes: y3849, y3506, y0570, y1755, y3532, y0840, y0842, y0047, y0876, y2582, y0571

Subsystem: Glycerolipid metabolism